Folate Biosynthesis|Folate Biosynthesis (Phoenix Copy) in an organism or community that the file does not name
Subsystem of MEintmetabat1363Balanced (celawson87/reverseEcology), a genome-scale metabolic model of an organism or community that the file does not name. It holds 3 reactions and 1 gene.

1. Tetrahydrofolate:L-glutamate gamma-ligase (ADP-forming), EC 6.3.2.17
   ATP + L-Glutamate + Tetrahydrofolate → ADP + H+ + Phosphate + THF-L-glutamate  (cytoplasm)
   Genes: kb|g.236098.CDS.211 and kb|g.236098.CDS.211

2. 7,8-dihydropteroate:L-glutamate ligase (ADP-forming), EC 6.3.2.12, 6.3.2.17
   ATP + L-Glutamate + Dihydropteroate → ADP + H+ + Phosphate + Dihydrofolate  (cytoplasm)
   Genes: kb|g.236098.CDS.211 and kb|g.236098.CDS.211

3. 10-Formyltetrahydrofolate:L-glutamate ligase (ADP-forming), EC 6.3.2.12, 6.3.2.17
   ATP + L-Glutamate + 10-Formyltetrahydrofolate → ADP + H+ + Phosphate + 10-Formyl-THF-L-glutamate  (cytoplasm)
   Genes: kb|g.236098.CDS.211 and kb|g.236098.CDS.211